Biosynthesis of type II polyketide products in Janibacter melonis
Subsystem of 262209.27 (emmamglass/ProbioticsAndWomensHealth), a genome-scale metabolic model of Janibacter melonis. It holds 3 reactions and 3 genes.
The model file names no subsystems; reactions are grouped by the subsystem or pathway that their identifiers have in BiGG, VMH, KEGG or MetaCyc, so a group may be only a fragment of its pathway.
The model names genes by KEGG entries, such as svt:SVTN_18755. These are probably homologs, not this organism's own genes.

1. R09308, EC 4.2.1.-
   (S)-Hemiketal → (S)-DNPA + H2O  (cytosol)
   Genes: svt:SVTN_18755

2. rxn04527
   (S)-DNPA + 2 H+ ⇌ 5-Deoxodihydrokalafungin  (cytosol)
   Genes: sdv:BN159_2506

3. R09354
   Plicamycin → 4'-keto-mithramycin + 2 H+  (cytosol)
   Genes: ag:CAK50787